One subsystem of modelKMX_PH20 (edkerk/pcSecYeastSpecies), a genome-scale metabolic model of an organism or community that the file does not name: 21473 reactions and 269 genes (part 8 of 102).
The model file names no subsystems; reactions are grouped by the subsystem or pathway that their identifiers have in BiGG, VMH, KEGG or MetaCyc, so a group may be only a fragment of its pathway.

- 7 H2O[endoplasmic reticulum] + 7 ATP [endoplasmic reticulum] + KLMA_20129 [endoplasmic reticulum] -> 7 H+[endoplasmic reticulum] + 7 phosphate [endoplasmic reticulum] + 7 ADP [endoplasmic reticulum] + KLMA_20129_misf [endoplasmic reticulum]. KLMA 20129 ERAD misfold sec Kar2p complex, no gene assigned.
- 70 H2O[endoplasmic reticulum] + 70 ATP [endoplasmic reticulum] + KLMA_20129_misf2 [endoplasmic reticulum] -> 70 H+[endoplasmic reticulum] + 70 phosphate [endoplasmic reticulum] + 70 ADP [endoplasmic reticulum] + KLMA_20129_misfolding_acc [endoplasmic reticulum]. KLMA 20129 cycle accumulation sec acc kar2p complex, no gene assigned.
- H2O[endoplasmic reticulum] + GTP [endoplasmic reticulum] + KLMA_20129 [endoplasmic reticulum] -> H+[endoplasmic reticulum] + GDP [endoplasmic reticulum] + phosphate [endoplasmic reticulum] + KLMA_20129_COP_coated [endoplasmic reticulum]. KLMA_20129_COPII_TransM_ERGL1B_sec_Sec12p_Sar1p_Sec23p_Sec24p_Bet1p_Bos1p_complex Pre budding complex forming for soluble proteins, no gene assigned.
- KLMA_20129_COP_coated [endoplasmic reticulum] -> KLMA 20129 COP coated [cytoplasm]. KLMA_20129_COPII_common_ERGLA_Sec12p_Sar1p_Sec23p_Sec24p_Erv29p COPII formation, no gene assigned.
- H2O [cytoplasm] + GTP [cytoplasm] + KLMA 20129 COP coated [cytoplasm] -> H+ [cytoplasm] + phosphate [cytoplasm] + GDP [cytoplasm] + KLMA_20129[Golgi] [Golgi]. KLMA_20129_COPII_common_ERGLA_Ypt1p_Uso1p_bug1p_Bet3p_Bet5p_Trs20p_Trs23p_Trs31p_Trs33p COPII fusion, no gene assigned.
- 3 H2O[endoplasmic reticulum] + KLMA_20151_M9_misf_G1 [endoplasmic reticulum] -> 3 D-mannose [endoplasmic reticulum] + KLMA_20151_M9_misf_G2 [endoplasmic reticulum]. KLMA_20151_M9_ER demanosylation_s_ERAD3A_sec_Mns1p_complex, no gene assigned.
- 3 H2O[endoplasmic reticulum] + KLMA_20151_M9_misf_G2 [endoplasmic reticulum] -> 3 D-mannose [endoplasmic reticulum] + KLMA_20151_M9_misf_G3 [endoplasmic reticulum]. KLMA_20151_M9_ERNG_FL_NG_Htm1p_Pdi1P complex ER demanosylation, no gene assigned.
- 140 H2O[endoplasmic reticulum] + 140 ATP [endoplasmic reticulum] + KLMA_20151_M9_misf2 [endoplasmic reticulum] -> 140 H+[endoplasmic reticulum] + 140 phosphate [endoplasmic reticulum] + 140 ADP [endoplasmic reticulum] + KLMA_20151_M9_misfolding_acc [endoplasmic reticulum]. KLMA 20151 M9 cycle accumulation sec acc kar2p complex, no gene assigned.
- 21 H2O[endoplasmic reticulum] + 21 ATP [endoplasmic reticulum] + KLMA_20193 [endoplasmic reticulum] -> 21 H+[endoplasmic reticulum] + 21 phosphate [endoplasmic reticulum] + 21 ADP [endoplasmic reticulum] + KLMA_20193_misf [endoplasmic reticulum]. KLMA 20193 ERAD misfold sec Kar2p complex, no gene assigned.
- 210 H2O[endoplasmic reticulum] + 210 ATP [endoplasmic reticulum] + KLMA_20193_misf2 [endoplasmic reticulum] -> 210 H+[endoplasmic reticulum] + 210 phosphate [endoplasmic reticulum] + 210 ADP [endoplasmic reticulum] + KLMA_20193_misfolding_acc [endoplasmic reticulum]. KLMA 20193 cycle accumulation sec acc kar2p complex, no gene assigned.
- H2O[endoplasmic reticulum] + GTP [endoplasmic reticulum] + KLMA_20193 [endoplasmic reticulum] -> H+[endoplasmic reticulum] + GDP [endoplasmic reticulum] + phosphate [endoplasmic reticulum] + KLMA_20193_COP_coated [endoplasmic reticulum]. KLMA_20193_COPII_TransM_ERGL1B_sec_Sec12p_Sar1p_Sec23p_Sec24p_Bet1p_Bos1p_complex Pre budding complex forming for soluble proteins, no gene assigned.
- KLMA_20193_COP_coated [endoplasmic reticulum] -> KLMA 20193 COP coated [cytoplasm]. KLMA_20193_COPII_common_ERGLA_Sec12p_Sar1p_Sec23p_Sec24p_Erv29p COPII formation, no gene assigned.
- H2O [cytoplasm] + GTP [cytoplasm] + KLMA 20193 COP coated [cytoplasm] -> H+ [cytoplasm] + phosphate [cytoplasm] + GDP [cytoplasm] + KLMA_20193[Golgi] [Golgi]. KLMA_20193_COPII_common_ERGLA_Ypt1p_Uso1p_bug1p_Bet3p_Bet5p_Trs20p_Trs23p_Trs31p_Trs33p COPII fusion, no gene assigned.
- 12 H2O[endoplasmic reticulum] + 12 ATP [endoplasmic reticulum] + KLMA_20202 [endoplasmic reticulum] -> 12 H+[endoplasmic reticulum] + 12 phosphate [endoplasmic reticulum] + 12 ADP [endoplasmic reticulum] + KLMA_20202_misf [endoplasmic reticulum]. KLMA 20202 ERAD misfold sec Kar2p complex, no gene assigned.
- 120 H2O[endoplasmic reticulum] + 120 ATP [endoplasmic reticulum] + KLMA_20202_misf2 [endoplasmic reticulum] -> 120 H+[endoplasmic reticulum] + 120 phosphate [endoplasmic reticulum] + 120 ADP [endoplasmic reticulum] + KLMA_20202_misfolding_acc [endoplasmic reticulum]. KLMA 20202 cycle accumulation sec acc kar2p complex, no gene assigned.
- H2O[endoplasmic reticulum] + GTP [endoplasmic reticulum] + KLMA_20202 [endoplasmic reticulum] -> H+[endoplasmic reticulum] + GDP [endoplasmic reticulum] + phosphate [endoplasmic reticulum] + KLMA_20202_COP_coated [endoplasmic reticulum]. KLMA_20202_s_COPII_normal_ERGL1A_sec_Sec12p_Sar1p_Sec23p_Sec24p_Erv29p_Bet1p_Bos1p_complex Pre budding complex forming for soluble proteins, no gene assigned.
- KLMA_20202_COP_coated [endoplasmic reticulum] -> KLMA 20202 COP coated [cytoplasm]. KLMA_20202_COPII_common_ERGLA_Sec12p_Sar1p_Sec23p_Sec24p_Erv29p COPII formation, no gene assigned.
- H2O [cytoplasm] + GTP [cytoplasm] + KLMA 20202 COP coated [cytoplasm] -> H+ [cytoplasm] + phosphate [cytoplasm] + GDP [cytoplasm] + KLMA_20202[Golgi] [Golgi]. KLMA_20202_COPII_common_ERGLA_Ypt1p_Uso1p_bug1p_Bet3p_Bet5p_Trs20p_Trs23p_Trs31p_Trs33p COPII fusion, no gene assigned.
- 11 H2O[endoplasmic reticulum] + 11 ATP [endoplasmic reticulum] + KLMA_20208 [endoplasmic reticulum] -> 11 H+[endoplasmic reticulum] + 11 phosphate [endoplasmic reticulum] + 11 ADP [endoplasmic reticulum] + KLMA_20208_misf [endoplasmic reticulum]. KLMA 20208 ERAD misfold sec Kar2p complex, no gene assigned.
- 110 H2O[endoplasmic reticulum] + 110 ATP [endoplasmic reticulum] + KLMA_20208_misf2 [endoplasmic reticulum] -> 110 H+[endoplasmic reticulum] + 110 phosphate [endoplasmic reticulum] + 110 ADP [endoplasmic reticulum] + KLMA_20208_misfolding_acc [endoplasmic reticulum]. KLMA 20208 cycle accumulation sec acc kar2p complex, no gene assigned.
- H2O[endoplasmic reticulum] + GTP [endoplasmic reticulum] + KLMA_20208 [endoplasmic reticulum] -> H+[endoplasmic reticulum] + GDP [endoplasmic reticulum] + phosphate [endoplasmic reticulum] + KLMA_20208_COP_coated [endoplasmic reticulum]. KLMA_20208_COPII_TransM_ERGL1B_sec_Sec12p_Sar1p_Sec23p_Sec24p_Bet1p_Bos1p_complex Pre budding complex forming for soluble proteins, no gene assigned.
- KLMA_20208_COP_coated [endoplasmic reticulum] -> KLMA 20208 COP coated [cytoplasm]. KLMA_20208_COPII_common_ERGLA_Sec12p_Sar1p_Sec23p_Sec24p_Erv29p COPII formation, no gene assigned.
- H2O [cytoplasm] + GTP [cytoplasm] + KLMA 20208 COP coated [cytoplasm] -> H+ [cytoplasm] + phosphate [cytoplasm] + GDP [cytoplasm] + KLMA_20208[Golgi] [Golgi]. KLMA_20208_COPII_common_ERGLA_Ypt1p_Uso1p_bug1p_Bet3p_Bet5p_Trs20p_Trs23p_Trs31p_Trs33p COPII fusion, no gene assigned.
- 2 H2O[endoplasmic reticulum] + KLMA_20221_M9_misf_G1 [endoplasmic reticulum] -> 2 D-mannose [endoplasmic reticulum] + KLMA_20221_M9_misf_G2 [endoplasmic reticulum]. KLMA_20221_M9_ER demanosylation_s_ERAD3A_sec_Mns1p_complex, no gene assigned.
- 2 H2O[endoplasmic reticulum] + KLMA_20221_M9_misf_G2 [endoplasmic reticulum] -> 2 D-mannose [endoplasmic reticulum] + KLMA_20221_M9_misf_G3 [endoplasmic reticulum]. KLMA_20221_M9_ERNG_FL_NG_Htm1p_Pdi1P complex ER demanosylation, no gene assigned.
- 140 H2O[endoplasmic reticulum] + 140 ATP [endoplasmic reticulum] + KLMA_20221_M9_misf2 [endoplasmic reticulum] -> 140 H+[endoplasmic reticulum] + 140 phosphate [endoplasmic reticulum] + 140 ADP [endoplasmic reticulum] + KLMA_20221_M9_misfolding_acc [endoplasmic reticulum]. KLMA 20221 M9 cycle accumulation sec acc kar2p complex, no gene assigned.
- 13 H2O[endoplasmic reticulum] + 13 ATP [endoplasmic reticulum] + KLMA_20258 [endoplasmic reticulum] -> 13 H+[endoplasmic reticulum] + 13 phosphate [endoplasmic reticulum] + 13 ADP [endoplasmic reticulum] + KLMA_20258_misf [endoplasmic reticulum]. KLMA 20258 ERAD misfold sec Kar2p complex, no gene assigned.
- 130 H2O[endoplasmic reticulum] + 130 ATP [endoplasmic reticulum] + KLMA_20258_misf2 [endoplasmic reticulum] -> 130 H+[endoplasmic reticulum] + 130 phosphate [endoplasmic reticulum] + 130 ADP [endoplasmic reticulum] + KLMA_20258_misfolding_acc [endoplasmic reticulum]. KLMA 20258 cycle accumulation sec acc kar2p complex, no gene assigned.
- H2O[endoplasmic reticulum] + GTP [endoplasmic reticulum] + KLMA_20258 [endoplasmic reticulum] -> H+[endoplasmic reticulum] + GDP [endoplasmic reticulum] + phosphate [endoplasmic reticulum] + KLMA_20258_COP_coated [endoplasmic reticulum]. KLMA_20258_COPII_TransM_ERGL1B_sec_Sec12p_Sar1p_Sec23p_Sec24p_Bet1p_Bos1p_complex Pre budding complex forming for soluble proteins, no gene assigned.
- KLMA_20258_COP_coated [endoplasmic reticulum] -> KLMA 20258 COP coated [cytoplasm]. KLMA_20258_COPII_common_ERGLA_Sec12p_Sar1p_Sec23p_Sec24p_Erv29p COPII formation, no gene assigned.
- H2O [cytoplasm] + GTP [cytoplasm] + KLMA 20258 COP coated [cytoplasm] -> H+ [cytoplasm] + phosphate [cytoplasm] + GDP [cytoplasm] + KLMA_20258[Golgi] [Golgi]. KLMA_20258_COPII_common_ERGLA_Ypt1p_Uso1p_bug1p_Bet3p_Bet5p_Trs20p_Trs23p_Trs31p_Trs33p COPII fusion, no gene assigned.
- 7 H2O[endoplasmic reticulum] + 7 ATP [endoplasmic reticulum] + KLMA_20262 [endoplasmic reticulum] -> 7 H+[endoplasmic reticulum] + 7 phosphate [endoplasmic reticulum] + 7 ADP [endoplasmic reticulum] + KLMA_20262_misf [endoplasmic reticulum]. KLMA 20262 ERAD misfold sec Kar2p complex, no gene assigned.
- 70 H2O[endoplasmic reticulum] + 70 ATP [endoplasmic reticulum] + KLMA_20262_misf2 [endoplasmic reticulum] -> 70 H+[endoplasmic reticulum] + 70 phosphate [endoplasmic reticulum] + 70 ADP [endoplasmic reticulum] + KLMA_20262_misfolding_acc [endoplasmic reticulum]. KLMA 20262 cycle accumulation sec acc kar2p complex, no gene assigned.
- H2O[endoplasmic reticulum] + GTP [endoplasmic reticulum] + KLMA_20262 [endoplasmic reticulum] -> H+[endoplasmic reticulum] + GDP [endoplasmic reticulum] + phosphate [endoplasmic reticulum] + KLMA_20262_COP_coated [endoplasmic reticulum]. KLMA_20262_COPII_TransM_ERGL1B_sec_Sec12p_Sar1p_Sec23p_Sec24p_Bet1p_Bos1p_complex Pre budding complex forming for soluble proteins, no gene assigned.
- KLMA_20262_COP_coated [endoplasmic reticulum] -> KLMA 20262 COP coated [cytoplasm]. KLMA_20262_COPII_common_ERGLA_Sec12p_Sar1p_Sec23p_Sec24p_Erv29p COPII formation, no gene assigned.
- H2O [cytoplasm] + GTP [cytoplasm] + KLMA 20262 COP coated [cytoplasm] -> H+ [cytoplasm] + phosphate [cytoplasm] + GDP [cytoplasm] + KLMA_20262[Golgi] [Golgi]. KLMA_20262_COPII_common_ERGLA_Ypt1p_Uso1p_bug1p_Bet3p_Bet5p_Trs20p_Trs23p_Trs31p_Trs33p COPII fusion, no gene assigned.
- 3 H2O[endoplasmic reticulum] + KLMA_20272_OG_M1_M9_misf_G1 [endoplasmic reticulum] -> 3 D-mannose [endoplasmic reticulum] + KLMA_20272_OG_M1_M9_misf_G2 [endoplasmic reticulum]. KLMA_20272_OG_M1_M9_ER demanosylation_s_ERAD3A_sec_Mns1p_complex, no gene assigned.
- 3 H2O[endoplasmic reticulum] + KLMA_20272_OG_M1_M9_misf_G2 [endoplasmic reticulum] -> 3 D-mannose [endoplasmic reticulum] + KLMA_20272_OG_M1_M9_misf_G3 [endoplasmic reticulum]. KLMA_20272_OG_M1_M9_ERNG_FL_NG_Htm1p_Pdi1P complex ER demanosylation, no gene assigned.
- 220 H2O[endoplasmic reticulum] + 220 ATP [endoplasmic reticulum] + KLMA_20272_OG_M1_M9_misf2 [endoplasmic reticulum] -> 220 H+[endoplasmic reticulum] + 220 phosphate [endoplasmic reticulum] + 220 ADP [endoplasmic reticulum] + KLMA_20272_OG_M1_M9_misfolding_acc [endoplasmic reticulum]. KLMA 20272 OG M1 M9 cycle accumulation sec acc kar2p complex, no gene assigned.
- H2O[endoplasmic reticulum] + KLMA_20284_M9_misf_G1 [endoplasmic reticulum] -> D-mannose [endoplasmic reticulum] + KLMA_20284_M9_misf_G2 [endoplasmic reticulum]. KLMA_20284_M9_ER demanosylation_s_ERAD3A_sec_Mns1p_complex, no gene assigned.
- H2O[endoplasmic reticulum] + KLMA_20284_M9_misf_G2 [endoplasmic reticulum] -> D-mannose [endoplasmic reticulum] + KLMA_20284_M9_misf_G3 [endoplasmic reticulum]. KLMA_20284_M9_ERNG_FL_NG_Htm1p_Pdi1P complex ER demanosylation, no gene assigned.
- 140 H2O[endoplasmic reticulum] + 140 ATP [endoplasmic reticulum] + KLMA_20284_M9_misf2 [endoplasmic reticulum] -> 140 H+[endoplasmic reticulum] + 140 phosphate [endoplasmic reticulum] + 140 ADP [endoplasmic reticulum] + KLMA_20284_M9_misfolding_acc [endoplasmic reticulum]. KLMA 20284 M9 cycle accumulation sec acc kar2p complex, no gene assigned.
- 9 H2O[endoplasmic reticulum] + 9 ATP [endoplasmic reticulum] + KLMA_20308 [endoplasmic reticulum] -> 9 H+[endoplasmic reticulum] + 9 phosphate [endoplasmic reticulum] + 9 ADP [endoplasmic reticulum] + KLMA_20308_misf [endoplasmic reticulum]. KLMA 20308 ERAD misfold sec Kar2p complex, no gene assigned.
- 90 H2O[endoplasmic reticulum] + 90 ATP [endoplasmic reticulum] + KLMA_20308_misf2 [endoplasmic reticulum] -> 90 H+[endoplasmic reticulum] + 90 phosphate [endoplasmic reticulum] + 90 ADP [endoplasmic reticulum] + KLMA_20308_misfolding_acc [endoplasmic reticulum]. KLMA 20308 cycle accumulation sec acc kar2p complex, no gene assigned.
- H2O[endoplasmic reticulum] + GTP [endoplasmic reticulum] + KLMA_20308 [endoplasmic reticulum] -> H+[endoplasmic reticulum] + GDP [endoplasmic reticulum] + phosphate [endoplasmic reticulum] + KLMA_20308_COP_coated [endoplasmic reticulum]. KLMA_20308_COPII_TransM_ERGL1B_sec_Sec12p_Sar1p_Sec23p_Sec24p_Bet1p_Bos1p_complex Pre budding complex forming for soluble proteins, no gene assigned.
- KLMA_20308_COP_coated [endoplasmic reticulum] -> KLMA 20308 COP coated [cytoplasm]. KLMA_20308_COPII_common_ERGLA_Sec12p_Sar1p_Sec23p_Sec24p_Erv29p COPII formation, no gene assigned.
- H2O [cytoplasm] + GTP [cytoplasm] + KLMA 20308 COP coated [cytoplasm] -> H+ [cytoplasm] + phosphate [cytoplasm] + GDP [cytoplasm] + KLMA_20308[Golgi] [Golgi]. KLMA_20308_COPII_common_ERGLA_Ypt1p_Uso1p_bug1p_Bet3p_Bet5p_Trs20p_Trs23p_Trs31p_Trs33p COPII fusion, no gene assigned.
- H2O[endoplasmic reticulum] + KLMA_20319_M9_misf_G1 [endoplasmic reticulum] -> D-mannose [endoplasmic reticulum] + KLMA_20319_M9_misf_G2 [endoplasmic reticulum]. KLMA_20319_M9_ER demanosylation_s_ERAD3A_sec_Mns1p_complex, no gene assigned.
- H2O[endoplasmic reticulum] + KLMA_20319_M9_misf_G2 [endoplasmic reticulum] -> D-mannose [endoplasmic reticulum] + KLMA_20319_M9_misf_G3 [endoplasmic reticulum]. KLMA_20319_M9_ERNG_FL_NG_Htm1p_Pdi1P complex ER demanosylation, no gene assigned.
- 70 H2O[endoplasmic reticulum] + 70 ATP [endoplasmic reticulum] + KLMA_20319_M9_misf2 [endoplasmic reticulum] -> 70 H+[endoplasmic reticulum] + 70 phosphate [endoplasmic reticulum] + 70 ADP [endoplasmic reticulum] + KLMA_20319_M9_misfolding_acc [endoplasmic reticulum]. KLMA 20319 M9 cycle accumulation sec acc kar2p complex, no gene assigned.
- 11 H2O[endoplasmic reticulum] + 11 ATP [endoplasmic reticulum] + KLMA_20323 [endoplasmic reticulum] -> 11 H+[endoplasmic reticulum] + 11 phosphate [endoplasmic reticulum] + 11 ADP [endoplasmic reticulum] + KLMA_20323_misf [endoplasmic reticulum]. KLMA 20323 ERAD misfold sec Kar2p complex, no gene assigned.
- 110 H2O[endoplasmic reticulum] + 110 ATP [endoplasmic reticulum] + KLMA_20323_misf2 [endoplasmic reticulum] -> 110 H+[endoplasmic reticulum] + 110 phosphate [endoplasmic reticulum] + 110 ADP [endoplasmic reticulum] + KLMA_20323_misfolding_acc [endoplasmic reticulum]. KLMA 20323 cycle accumulation sec acc kar2p complex, no gene assigned.
- H2O[endoplasmic reticulum] + GTP [endoplasmic reticulum] + KLMA_20323 [endoplasmic reticulum] -> H+[endoplasmic reticulum] + GDP [endoplasmic reticulum] + phosphate [endoplasmic reticulum] + KLMA_20323_COP_coated [endoplasmic reticulum]. KLMA_20323_COPII_TransM_ERGL1B_sec_Sec12p_Sar1p_Sec23p_Sec24p_Bet1p_Bos1p_complex Pre budding complex forming for soluble proteins, no gene assigned.
- KLMA_20323_COP_coated [endoplasmic reticulum] -> KLMA 20323 COP coated [cytoplasm]. KLMA_20323_COPII_common_ERGLA_Sec12p_Sar1p_Sec23p_Sec24p_Erv29p COPII formation, no gene assigned.
- H2O [cytoplasm] + GTP [cytoplasm] + KLMA 20323 COP coated [cytoplasm] -> H+ [cytoplasm] + phosphate [cytoplasm] + GDP [cytoplasm] + KLMA_20323[Golgi] [Golgi]. KLMA_20323_COPII_common_ERGLA_Ypt1p_Uso1p_bug1p_Bet3p_Bet5p_Trs20p_Trs23p_Trs31p_Trs33p COPII fusion, no gene assigned.
- 6-O-2-O-alpha-D-mannosyl-(1-2)-{alpha-D-mannosyl-2-O-((2-aminoethyl)phosphoryl)-(1-2)-alpha-D-mannosyl-(1-6)-2-O-((2-aminoethyl)phosphoryl)-alpha-D-mannosyl-(1-4)-alpha-D-glucosaminyl}-O-inositol-P-ceramide C (C26) [endoplasmic reticulum] + KLMA_30234 [endoplasmic reticulum] -> H2O[endoplasmic reticulum] + KLMA_30234_GPI_G6 [endoplasmic reticulum]. KLMA_30234_GPI_GPI transfer using sugar and lipid dispatched from misfolded GPI protein_GPIR_complex, no gene assigned.
- Glucose(3)Mannose(9)GlucoseNAc(2)-PP-dolichol [endoplasmic reticulum] + KLMA_30234_GPI_G6 [endoplasmic reticulum] -> dolichyl phosphate[endoplasmic reticulum] + KLMA_30234_GPI_G6_G3M9 [endoplasmic reticulum]. KLMA_30234_GPI_G6_ERNG_NG_OSTC_complex ER N-glycosylation, no gene assigned.
- H2O[endoplasmic reticulum] + KLMA_30234_GPI_G6_G3M9 [endoplasmic reticulum] -> D-glucose[endoplasmic reticulum] + KLMA_30234_GPI_G6_G2M9 [endoplasmic reticulum]. KLMA_30234_GPI_G6_ERNG_FLI_NG_Cwh41p_complex ER Glycan trimming I, no gene assigned.
- H2O[endoplasmic reticulum] + KLMA_30234_GPI_G6_G2M9 [endoplasmic reticulum] -> D-glucose[endoplasmic reticulum] + KLMA_30234_GPI_G6_G1M9 [endoplasmic reticulum]. KLMA_30234_GPI_G6_ERNG_FLII_NG_Rot2p_complex ER Glycan trimming II, no gene assigned.
- H2O[endoplasmic reticulum] + KLMA_30234_GPI_G6_G1M9 [endoplasmic reticulum] -> D-glucose[endoplasmic reticulum] + KLMA_30234_GPI_G6_M9 [endoplasmic reticulum]. KLMA_30234_GPI_G6_ERNG_FLIII_NG_Rot2p_complex ER Glycan trimming III, no gene assigned.
- H2O[endoplasmic reticulum] + KLMA_30234_GPI_G6_M9 [endoplasmic reticulum] -> D-mannose [endoplasmic reticulum] + KLMA_30234_GPI_G6_M8 [endoplasmic reticulum]. KLMA_30234_GPI_G6_ERNG_FLIV_NG_Mns1p_complex ER demanosylation I, no gene assigned.
- H2O[endoplasmic reticulum] + GTP [endoplasmic reticulum] + KLMA_30234_GPI_G6_M8 [endoplasmic reticulum] -> H+[endoplasmic reticulum] + GDP [endoplasmic reticulum] + phosphate [endoplasmic reticulum] + KLMA_30234_GPI_G6_M8_GPI_G1_COP [endoplasmic reticulum]. KLMA_30234_GPI_G6_M8_COPII_GPI_ERGL1C_sec_Sec12p_Sar1p_Sec23p_Sec24p_Emp24p_Erp1p_Erp2p_Erv25p_Bos1p_Bet1p_complex Pre budding complex forming for GPI-anchored proteins, no gene assigned.
- KLMA_30234_GPI_G6_M8_GPI_G1_COP [endoplasmic reticulum] -> KLMA 30234 GPI G6 M8 GPI G2 COP [cytoplasm]. KLMA_30234_GPI_G6_M8_COPII_GPI_ERGLB_Sec13p_Sec31p_Sec16p_Sed4p_Sec5p_Sec17p COPII formation, no gene assigned.
- H2O [cytoplasm] + GTP [cytoplasm] + KLMA 30234 GPI G6 M8 GPI G2 COP [cytoplasm] -> H+ [cytoplasm] + phosphate [cytoplasm] + GDP [cytoplasm] + KLMA 30234 GPI G6 M8[Golgi] [Golgi]. KLMA_30234_GPI_G6_M8_COPII_GPI_ERGLB_Ypt1p_Uso1p_bug1p_Bet3p_Bet5p_Trs20p_Trs23p_Trs31p_Trs33p COPII fusion, no gene assigned.
- 11 H2O[endoplasmic reticulum] + 11 ATP [endoplasmic reticulum] + KLMA_30234_GPI_G6_M9 [endoplasmic reticulum] -> 11 H+[endoplasmic reticulum] + 11 phosphate [endoplasmic reticulum] + 11 ADP [endoplasmic reticulum] + KLMA_30234_GPI_G6_M9_misf [endoplasmic reticulum]. KLMA 30234 GPI G6 M9 ERAD misfold sec Kar2p complex, no gene assigned.
- 12 H2O[endoplasmic reticulum] + 12 ATP [endoplasmic reticulum] + KLMA_20326 [endoplasmic reticulum] -> 12 H+[endoplasmic reticulum] + 12 phosphate [endoplasmic reticulum] + 12 ADP [endoplasmic reticulum] + KLMA_20326_misf [endoplasmic reticulum]. KLMA 20326 ERAD misfold sec Kar2p complex, no gene assigned.
- 120 H2O[endoplasmic reticulum] + 120 ATP [endoplasmic reticulum] + KLMA_20326_misf2 [endoplasmic reticulum] -> 120 H+[endoplasmic reticulum] + 120 phosphate [endoplasmic reticulum] + 120 ADP [endoplasmic reticulum] + KLMA_20326_misfolding_acc [endoplasmic reticulum]. KLMA 20326 cycle accumulation sec acc kar2p complex, no gene assigned.
- H2O[endoplasmic reticulum] + GTP [endoplasmic reticulum] + KLMA_20326 [endoplasmic reticulum] -> H+[endoplasmic reticulum] + GDP [endoplasmic reticulum] + phosphate [endoplasmic reticulum] + KLMA_20326_COP_coated [endoplasmic reticulum]. KLMA_20326_COPII_TransM_ERGL1B_sec_Sec12p_Sar1p_Sec23p_Sec24p_Bet1p_Bos1p_complex Pre budding complex forming for soluble proteins, no gene assigned.
- KLMA_20326_COP_coated [endoplasmic reticulum] -> KLMA 20326 COP coated [cytoplasm]. KLMA_20326_COPII_common_ERGLA_Sec12p_Sar1p_Sec23p_Sec24p_Erv29p COPII formation, no gene assigned.
- H2O [cytoplasm] + GTP [cytoplasm] + KLMA 20326 COP coated [cytoplasm] -> H+ [cytoplasm] + phosphate [cytoplasm] + GDP [cytoplasm] + KLMA_20326[Golgi] [Golgi]. KLMA_20326_COPII_common_ERGLA_Ypt1p_Uso1p_bug1p_Bet3p_Bet5p_Trs20p_Trs23p_Trs31p_Trs33p COPII fusion, no gene assigned.
- 2 H2O[endoplasmic reticulum] + KLMA_20366_M9_misf_G1 [endoplasmic reticulum] -> 2 D-mannose [endoplasmic reticulum] + KLMA_20366_M9_misf_G2 [endoplasmic reticulum]. KLMA_20366_M9_ER demanosylation_s_ERAD3A_sec_Mns1p_complex, no gene assigned.
- 2 H2O[endoplasmic reticulum] + KLMA_20366_M9_misf_G2 [endoplasmic reticulum] -> 2 D-mannose [endoplasmic reticulum] + KLMA_20366_M9_misf_G3 [endoplasmic reticulum]. KLMA_20366_M9_ERNG_FL_NG_Htm1p_Pdi1P complex ER demanosylation, no gene assigned.
- 130 H2O[endoplasmic reticulum] + 130 ATP [endoplasmic reticulum] + KLMA_20366_M9_misf2 [endoplasmic reticulum] -> 130 H+[endoplasmic reticulum] + 130 phosphate [endoplasmic reticulum] + 130 ADP [endoplasmic reticulum] + KLMA_20366_M9_misfolding_acc [endoplasmic reticulum]. KLMA 20366 M9 cycle accumulation sec acc kar2p complex, no gene assigned.
- 8 H2O[endoplasmic reticulum] + 8 ATP [endoplasmic reticulum] + KLMA_20368 [endoplasmic reticulum] -> 8 H+[endoplasmic reticulum] + 8 phosphate [endoplasmic reticulum] + 8 ADP [endoplasmic reticulum] + KLMA_20368_misf [endoplasmic reticulum]. KLMA 20368 ERAD misfold sec Kar2p complex, no gene assigned.
- 80 H2O[endoplasmic reticulum] + 80 ATP [endoplasmic reticulum] + KLMA_20368_misf2 [endoplasmic reticulum] -> 80 H+[endoplasmic reticulum] + 80 phosphate [endoplasmic reticulum] + 80 ADP [endoplasmic reticulum] + KLMA_20368_misfolding_acc [endoplasmic reticulum]. KLMA 20368 cycle accumulation sec acc kar2p complex, no gene assigned.
- H2O[endoplasmic reticulum] + GTP [endoplasmic reticulum] + KLMA_20368 [endoplasmic reticulum] -> H+[endoplasmic reticulum] + GDP [endoplasmic reticulum] + phosphate [endoplasmic reticulum] + KLMA_20368_COP_coated [endoplasmic reticulum]. KLMA_20368_COPII_TransM_ERGL1B_sec_Sec12p_Sar1p_Sec23p_Sec24p_Bet1p_Bos1p_complex Pre budding complex forming for soluble proteins, no gene assigned.
- KLMA_20368_COP_coated [endoplasmic reticulum] -> KLMA 20368 COP coated [cytoplasm]. KLMA_20368_COPII_common_ERGLA_Sec12p_Sar1p_Sec23p_Sec24p_Erv29p COPII formation, no gene assigned.
- H2O [cytoplasm] + GTP [cytoplasm] + KLMA 20368 COP coated [cytoplasm] -> H+ [cytoplasm] + phosphate [cytoplasm] + GDP [cytoplasm] + KLMA_20368[Golgi] [Golgi]. KLMA_20368_COPII_common_ERGLA_Ypt1p_Uso1p_bug1p_Bet3p_Bet5p_Trs20p_Trs23p_Trs31p_Trs33p COPII fusion, no gene assigned.
- H2O[endoplasmic reticulum] + KLMA_20402_M9_misf_G1 [endoplasmic reticulum] -> D-mannose [endoplasmic reticulum] + KLMA_20402_M9_misf_G2 [endoplasmic reticulum]. KLMA_20402_M9_ER demanosylation_s_ERAD3A_sec_Mns1p_complex, no gene assigned.
- H2O[endoplasmic reticulum] + KLMA_20402_M9_misf_G2 [endoplasmic reticulum] -> D-mannose [endoplasmic reticulum] + KLMA_20402_M9_misf_G3 [endoplasmic reticulum]. KLMA_20402_M9_ERNG_FL_NG_Htm1p_Pdi1P complex ER demanosylation, no gene assigned.
- 130 H2O[endoplasmic reticulum] + 130 ATP [endoplasmic reticulum] + KLMA_20402_M9_misf2 [endoplasmic reticulum] -> 130 H+[endoplasmic reticulum] + 130 phosphate [endoplasmic reticulum] + 130 ADP [endoplasmic reticulum] + KLMA_20402_M9_misfolding_acc [endoplasmic reticulum]. KLMA 20402 M9 cycle accumulation sec acc kar2p complex, no gene assigned.
- 2 H2O[endoplasmic reticulum] + KLMA_20405_M9_misf_G1 [endoplasmic reticulum] -> 2 D-mannose [endoplasmic reticulum] + KLMA_20405_M9_misf_G2 [endoplasmic reticulum]. KLMA_20405_M9_ER demanosylation_s_ERAD3A_sec_Mns1p_complex, no gene assigned.
- 2 H2O[endoplasmic reticulum] + KLMA_20405_M9_misf_G2 [endoplasmic reticulum] -> 2 D-mannose [endoplasmic reticulum] + KLMA_20405_M9_misf_G3 [endoplasmic reticulum]. KLMA_20405_M9_ERNG_FL_NG_Htm1p_Pdi1P complex ER demanosylation, no gene assigned.
- 110 H2O[endoplasmic reticulum] + 110 ATP [endoplasmic reticulum] + KLMA_20405_M9_misf2 [endoplasmic reticulum] -> 110 H+[endoplasmic reticulum] + 110 phosphate [endoplasmic reticulum] + 110 ADP [endoplasmic reticulum] + KLMA_20405_M9_misfolding_acc [endoplasmic reticulum]. KLMA 20405 M9 cycle accumulation sec acc kar2p complex, no gene assigned.
- H2O[endoplasmic reticulum] + KLMA_20423_M9_misf_G1 [endoplasmic reticulum] -> D-mannose [endoplasmic reticulum] + KLMA_20423_M9_misf_G2 [endoplasmic reticulum]. KLMA_20423_M9_ER demanosylation_s_ERAD3A_sec_Mns1p_complex, no gene assigned.
- H2O[endoplasmic reticulum] + KLMA_20423_M9_misf_G2 [endoplasmic reticulum] -> D-mannose [endoplasmic reticulum] + KLMA_20423_M9_misf_G3 [endoplasmic reticulum]. KLMA_20423_M9_ERNG_FL_NG_Htm1p_Pdi1P complex ER demanosylation, no gene assigned.
- 120 H2O[endoplasmic reticulum] + 120 ATP [endoplasmic reticulum] + KLMA_20423_M9_misf2 [endoplasmic reticulum] -> 120 H+[endoplasmic reticulum] + 120 phosphate [endoplasmic reticulum] + 120 ADP [endoplasmic reticulum] + KLMA_20423_M9_misfolding_acc [endoplasmic reticulum]. KLMA 20423 M9 cycle accumulation sec acc kar2p complex, no gene assigned.
- 12 H2O[endoplasmic reticulum] + 12 ATP [endoplasmic reticulum] + KLMA_20424_OG_M1 [endoplasmic reticulum] -> 12 H+[endoplasmic reticulum] + 12 phosphate [endoplasmic reticulum] + 12 ADP [endoplasmic reticulum] + KLMA_20424_OG_M1_misf [endoplasmic reticulum]. KLMA 20424 OG M1 ERAD misfold sec Kar2p complex, no gene assigned.
- 120 H2O[endoplasmic reticulum] + 120 ATP [endoplasmic reticulum] + KLMA_20424_OG_M1_misf2 [endoplasmic reticulum] -> 120 H+[endoplasmic reticulum] + 120 phosphate [endoplasmic reticulum] + 120 ADP [endoplasmic reticulum] + KLMA_20424_OG_M1_misfolding_acc [endoplasmic reticulum]. KLMA 20424 OG M1 cycle accumulation sec acc kar2p complex, no gene assigned.
- H2O[endoplasmic reticulum] + GTP [endoplasmic reticulum] + KLMA_20424_OG_M1 [endoplasmic reticulum] -> H+[endoplasmic reticulum] + GDP [endoplasmic reticulum] + phosphate [endoplasmic reticulum] + KLMA_20424_OG_M1_COP_coated [endoplasmic reticulum]. KLMA_20424_OG_M1_COPII_TransM_ERGL1B_sec_Sec12p_Sar1p_Sec23p_Sec24p_Bet1p_Bos1p_complex Pre budding complex forming for soluble proteins, no gene assigned.
- KLMA_20424_OG_M1_COP_coated [endoplasmic reticulum] -> KLMA 20424 OG M1 COP coated [cytoplasm]. KLMA_20424_OG_M1_COPII_common_ERGLA_Sec12p_Sar1p_Sec23p_Sec24p_Erv29p COPII formation, no gene assigned.
- H2O [cytoplasm] + GTP [cytoplasm] + KLMA 20424 OG M1 COP coated [cytoplasm] -> H+ [cytoplasm] + phosphate [cytoplasm] + GDP [cytoplasm] + KLMA 20424 OG M1[Golgi] [Golgi]. KLMA_20424_OG_M1_COPII_common_ERGLA_Ypt1p_Uso1p_bug1p_Bet3p_Bet5p_Trs20p_Trs23p_Trs31p_Trs33p COPII fusion, no gene assigned.
- 9 H2O[endoplasmic reticulum] + 9 ATP [endoplasmic reticulum] + KLMA_20433 [endoplasmic reticulum] -> 9 H+[endoplasmic reticulum] + 9 phosphate [endoplasmic reticulum] + 9 ADP [endoplasmic reticulum] + KLMA_20433_misf [endoplasmic reticulum]. KLMA 20433 ERAD misfold sec Kar2p complex, no gene assigned.
- 90 H2O[endoplasmic reticulum] + 90 ATP [endoplasmic reticulum] + KLMA_20433_misf2 [endoplasmic reticulum] -> 90 H+[endoplasmic reticulum] + 90 phosphate [endoplasmic reticulum] + 90 ADP [endoplasmic reticulum] + KLMA_20433_misfolding_acc [endoplasmic reticulum]. KLMA 20433 cycle accumulation sec acc kar2p complex, no gene assigned.
- H2O[endoplasmic reticulum] + GTP [endoplasmic reticulum] + KLMA_20433 [endoplasmic reticulum] -> H+[endoplasmic reticulum] + GDP [endoplasmic reticulum] + phosphate [endoplasmic reticulum] + KLMA_20433_COP_coated [endoplasmic reticulum]. KLMA_20433_COPII_TransM_ERGL1B_sec_Sec12p_Sar1p_Sec23p_Sec24p_Bet1p_Bos1p_complex Pre budding complex forming for soluble proteins, no gene assigned.
- KLMA_20433_COP_coated [endoplasmic reticulum] -> KLMA 20433 COP coated [cytoplasm]. KLMA_20433_COPII_common_ERGLA_Sec12p_Sar1p_Sec23p_Sec24p_Erv29p COPII formation, no gene assigned.
- H2O [cytoplasm] + GTP [cytoplasm] + KLMA 20433 COP coated [cytoplasm] -> H+ [cytoplasm] + phosphate [cytoplasm] + GDP [cytoplasm] + KLMA_20433[Golgi] [Golgi]. KLMA_20433_COPII_common_ERGLA_Ypt1p_Uso1p_bug1p_Bet3p_Bet5p_Trs20p_Trs23p_Trs31p_Trs33p COPII fusion, no gene assigned.
- 15 H2O[endoplasmic reticulum] + 15 ATP [endoplasmic reticulum] + KLMA_20462 [endoplasmic reticulum] -> 15 H+[endoplasmic reticulum] + 15 phosphate [endoplasmic reticulum] + 15 ADP [endoplasmic reticulum] + KLMA_20462_misf [endoplasmic reticulum]. KLMA 20462 ERAD misfold sec Kar2p complex, no gene assigned.
- 150 H2O[endoplasmic reticulum] + 150 ATP [endoplasmic reticulum] + KLMA_20462_misf2 [endoplasmic reticulum] -> 150 H+[endoplasmic reticulum] + 150 phosphate [endoplasmic reticulum] + 150 ADP [endoplasmic reticulum] + KLMA_20462_misfolding_acc [endoplasmic reticulum]. KLMA 20462 cycle accumulation sec acc kar2p complex, no gene assigned.
- H2O[endoplasmic reticulum] + GTP [endoplasmic reticulum] + KLMA_20462 [endoplasmic reticulum] -> H+[endoplasmic reticulum] + GDP [endoplasmic reticulum] + phosphate [endoplasmic reticulum] + KLMA_20462_COP_coated [endoplasmic reticulum]. KLMA_20462_COPII_TransM_ERGL1B_sec_Sec12p_Sar1p_Sec23p_Sec24p_Bet1p_Bos1p_complex Pre budding complex forming for soluble proteins, no gene assigned.
- KLMA_20462_COP_coated [endoplasmic reticulum] -> KLMA 20462 COP coated [cytoplasm]. KLMA_20462_COPII_common_ERGLA_Sec12p_Sar1p_Sec23p_Sec24p_Erv29p COPII formation, no gene assigned.
- H2O [cytoplasm] + GTP [cytoplasm] + KLMA 20462 COP coated [cytoplasm] -> H+ [cytoplasm] + phosphate [cytoplasm] + GDP [cytoplasm] + KLMA_20462[Golgi] [Golgi]. KLMA_20462_COPII_common_ERGLA_Ypt1p_Uso1p_bug1p_Bet3p_Bet5p_Trs20p_Trs23p_Trs31p_Trs33p COPII fusion, no gene assigned.
- 3 H2O[endoplasmic reticulum] + KLMA_20468_OG_M1_M9_misf_G1 [endoplasmic reticulum] -> 3 D-mannose [endoplasmic reticulum] + KLMA_20468_OG_M1_M9_misf_G2 [endoplasmic reticulum]. KLMA_20468_OG_M1_M9_ER demanosylation_s_ERAD3A_sec_Mns1p_complex, no gene assigned.
- 3 H2O[endoplasmic reticulum] + KLMA_20468_OG_M1_M9_misf_G2 [endoplasmic reticulum] -> 3 D-mannose [endoplasmic reticulum] + KLMA_20468_OG_M1_M9_misf_G3 [endoplasmic reticulum]. KLMA_20468_OG_M1_M9_ERNG_FL_NG_Htm1p_Pdi1P complex ER demanosylation, no gene assigned.
- 70 H2O[endoplasmic reticulum] + 70 ATP [endoplasmic reticulum] + KLMA_20468_OG_M1_M9_misf2 [endoplasmic reticulum] -> 70 H+[endoplasmic reticulum] + 70 phosphate [endoplasmic reticulum] + 70 ADP [endoplasmic reticulum] + KLMA_20468_OG_M1_M9_misfolding_acc [endoplasmic reticulum]. KLMA 20468 OG M1 M9 cycle accumulation sec acc kar2p complex, no gene assigned.
- 7 H2O[endoplasmic reticulum] + KLMA_20471_OG_M1_M9_misf_G1 [endoplasmic reticulum] -> 7 D-mannose [endoplasmic reticulum] + KLMA_20471_OG_M1_M9_misf_G2 [endoplasmic reticulum]. KLMA_20471_OG_M1_M9_ER demanosylation_s_ERAD3A_sec_Mns1p_complex, no gene assigned.
- 7 H2O[endoplasmic reticulum] + KLMA_20471_OG_M1_M9_misf_G2 [endoplasmic reticulum] -> 7 D-mannose [endoplasmic reticulum] + KLMA_20471_OG_M1_M9_misf_G3 [endoplasmic reticulum]. KLMA_20471_OG_M1_M9_ERNG_FL_NG_Htm1p_Pdi1P complex ER demanosylation, no gene assigned.
- 260 H2O[endoplasmic reticulum] + 260 ATP [endoplasmic reticulum] + KLMA_20471_OG_M1_M9_misf2 [endoplasmic reticulum] -> 260 H+[endoplasmic reticulum] + 260 phosphate [endoplasmic reticulum] + 260 ADP [endoplasmic reticulum] + KLMA_20471_OG_M1_M9_misfolding_acc [endoplasmic reticulum]. KLMA 20471 OG M1 M9 cycle accumulation sec acc kar2p complex, no gene assigned.
- H2O[endoplasmic reticulum] + KLMA_20485_M9_misf_G1 [endoplasmic reticulum] -> D-mannose [endoplasmic reticulum] + KLMA_20485_M9_misf_G2 [endoplasmic reticulum]. KLMA_20485_M9_ER demanosylation_s_ERAD3A_sec_Mns1p_complex, no gene assigned.
- H2O[endoplasmic reticulum] + KLMA_20485_M9_misf_G2 [endoplasmic reticulum] -> D-mannose [endoplasmic reticulum] + KLMA_20485_M9_misf_G3 [endoplasmic reticulum]. KLMA_20485_M9_ERNG_FL_NG_Htm1p_Pdi1P complex ER demanosylation, no gene assigned.
- 70 H2O[endoplasmic reticulum] + 70 ATP [endoplasmic reticulum] + KLMA_20485_M9_misf2 [endoplasmic reticulum] -> 70 H+[endoplasmic reticulum] + 70 phosphate [endoplasmic reticulum] + 70 ADP [endoplasmic reticulum] + KLMA_20485_M9_misfolding_acc [endoplasmic reticulum]. KLMA 20485 M9 cycle accumulation sec acc kar2p complex, no gene assigned.
- H2O[endoplasmic reticulum] + KLMA_20490_G3M9 [endoplasmic reticulum] -> D-glucose[endoplasmic reticulum] + KLMA_20490_G2M9 [endoplasmic reticulum]. KLMA_20490_ERNG_FLI_NG_Cwh41p_complex ER Glycan trimming I, no gene assigned.
- H2O[endoplasmic reticulum] + KLMA_20490_G2M9 [endoplasmic reticulum] -> D-glucose[endoplasmic reticulum] + KLMA_20490_G1M9 [endoplasmic reticulum]. KLMA_20490_ERNG_FLII_NG_Rot2p_complex ER Glycan trimming II, no gene assigned.
- H2O[endoplasmic reticulum] + KLMA_20490_G1M9 [endoplasmic reticulum] -> D-glucose[endoplasmic reticulum] + KLMA_20490_M9 [endoplasmic reticulum]. KLMA_20490_ERNG_FLIII_NG_Rot2p_complex ER Glycan trimming III, no gene assigned.
- H2O[endoplasmic reticulum] + KLMA_20490_M9 [endoplasmic reticulum] -> D-mannose [endoplasmic reticulum] + KLMA_20490_M8 [endoplasmic reticulum]. KLMA_20490_ERNG_FLIV_NG_Mns1p_complex ER demanosylation I, no gene assigned.
- H2O[endoplasmic reticulum] + GTP [endoplasmic reticulum] + KLMA_20490_M8 [endoplasmic reticulum] -> H+[endoplasmic reticulum] + GDP [endoplasmic reticulum] + phosphate [endoplasmic reticulum] + KLMA_20490_M8_COP_coated [endoplasmic reticulum]. KLMA_20490_M8_COPII_TransM_ERGL1B_sec_Sec12p_Sar1p_Sec23p_Sec24p_Bet1p_Bos1p_complex Pre budding complex forming for soluble proteins, no gene assigned.
- KLMA_20490_M8_COP_coated [endoplasmic reticulum] -> KLMA 20490 M8 COP coated [cytoplasm]. KLMA_20490_M8_COPII_common_ERGLA_Sec12p_Sar1p_Sec23p_Sec24p_Erv29p COPII formation, no gene assigned.
- H2O [cytoplasm] + GTP [cytoplasm] + KLMA 20490 M8 COP coated [cytoplasm] -> H+ [cytoplasm] + phosphate [cytoplasm] + GDP [cytoplasm] + KLMA 20490 M8[Golgi] [Golgi]. KLMA_20490_M8_COPII_common_ERGLA_Ypt1p_Uso1p_bug1p_Bet3p_Bet5p_Trs20p_Trs23p_Trs31p_Trs33p COPII fusion, no gene assigned.
- 14 H2O[endoplasmic reticulum] + 14 ATP [endoplasmic reticulum] + KLMA_20490_M9 [endoplasmic reticulum] -> 14 H+[endoplasmic reticulum] + 14 phosphate [endoplasmic reticulum] + 14 ADP [endoplasmic reticulum] + KLMA_20490_M9_misf [endoplasmic reticulum]. KLMA 20490 M9 ERAD misfold sec Kar2p complex, no gene assigned.
- H2O[endoplasmic reticulum] + KLMA_20490_M9_misf_G1 [endoplasmic reticulum] -> D-mannose [endoplasmic reticulum] + KLMA_20490_M9_misf_G2 [endoplasmic reticulum]. KLMA_20490_M9_ER demanosylation_s_ERAD3A_sec_Mns1p_complex, no gene assigned.
- H2O[endoplasmic reticulum] + KLMA_20490_M9_misf_G2 [endoplasmic reticulum] -> D-mannose [endoplasmic reticulum] + KLMA_20490_M9_misf_G3 [endoplasmic reticulum]. KLMA_20490_M9_ERNG_FL_NG_Htm1p_Pdi1P complex ER demanosylation, no gene assigned.
- 140 H2O[endoplasmic reticulum] + 140 ATP [endoplasmic reticulum] + KLMA_20490_M9_misf2 [endoplasmic reticulum] -> 140 H+[endoplasmic reticulum] + 140 phosphate [endoplasmic reticulum] + 140 ADP [endoplasmic reticulum] + KLMA_20490_M9_misfolding_acc [endoplasmic reticulum]. KLMA 20490 M9 cycle accumulation sec acc kar2p complex, no gene assigned.
- 26 H2O[endoplasmic reticulum] + 26 ATP [endoplasmic reticulum] + KLMA_20505 [endoplasmic reticulum] -> 26 H+[endoplasmic reticulum] + 26 phosphate [endoplasmic reticulum] + 26 ADP [endoplasmic reticulum] + KLMA_20505_misf [endoplasmic reticulum]. KLMA 20505 ERAD misfold sec Kar2p complex, no gene assigned.
- 260 H2O[endoplasmic reticulum] + 260 ATP [endoplasmic reticulum] + KLMA_20505_misf2 [endoplasmic reticulum] -> 260 H+[endoplasmic reticulum] + 260 phosphate [endoplasmic reticulum] + 260 ADP [endoplasmic reticulum] + KLMA_20505_misfolding_acc [endoplasmic reticulum]. KLMA 20505 cycle accumulation sec acc kar2p complex, no gene assigned.
- H2O[endoplasmic reticulum] + GTP [endoplasmic reticulum] + KLMA_20505 [endoplasmic reticulum] -> H+[endoplasmic reticulum] + GDP [endoplasmic reticulum] + phosphate [endoplasmic reticulum] + KLMA_20505_COP_coated [endoplasmic reticulum]. KLMA_20505_COPII_TransM_ERGL1B_sec_Sec12p_Sar1p_Sec23p_Sec24p_Bet1p_Bos1p_complex Pre budding complex forming for soluble proteins, no gene assigned.
- KLMA_20505_COP_coated [endoplasmic reticulum] -> KLMA 20505 COP coated [cytoplasm]. KLMA_20505_COPII_common_ERGLA_Sec12p_Sar1p_Sec23p_Sec24p_Erv29p COPII formation, no gene assigned.
- H2O [cytoplasm] + GTP [cytoplasm] + KLMA 20505 COP coated [cytoplasm] -> H+ [cytoplasm] + phosphate [cytoplasm] + GDP [cytoplasm] + KLMA_20505[Golgi] [Golgi]. KLMA_20505_COPII_common_ERGLA_Ypt1p_Uso1p_bug1p_Bet3p_Bet5p_Trs20p_Trs23p_Trs31p_Trs33p COPII fusion, no gene assigned.
- 15 H2O[endoplasmic reticulum] + 15 ATP [endoplasmic reticulum] + KLMA_20544 [endoplasmic reticulum] -> 15 H+[endoplasmic reticulum] + 15 phosphate [endoplasmic reticulum] + 15 ADP [endoplasmic reticulum] + KLMA_20544_misf [endoplasmic reticulum]. KLMA 20544 ERAD misfold sec Kar2p complex, no gene assigned.

Subsystem: Transport